Path2Models BMID000000140463: Fatty acid degradation
Organism: Ralstonia metallidurans (strain CH34 / ATCC 43123 / DSM 2839)
36 reactions and 95 genes.
The model assigns no subsystems; reactions are grouped by the KEGG pathway of their KEGG reaction, so a group may be only a fragment of its pathway. Arrows are two-way because the pipeline did not curate directions.

1. Butanoyl-CoA:oxygen 2-oxidoreductase, EC 1.3.3.6, 1.3.8.1, 1.3.8.7, 1.3.99.-, 1.3.99.2, 1.3.99.3
   H(+) + crotonoyl-CoA(4-) + FADH2 <=> H(+) + butanoyl-CoA + FAD  (intracellular)
   Genes: Rmet_1852 or Rmet_0845 or Rmet_0968 or Rmet_1814 or Rmet_2199 or Rmet_3412 or Rmet_3727 or Rmet_3899 or Rmet_4410 or Rmet_4458 or Rmet_4574 or Rmet_4575 or Rmet_4613 or Rmet_5024 or Rmet_5152 or Rmet_5357 or Rmet_5358 or Rmet_5437 or Rmet_5837

2. butanoyl-CoA:acetyl-CoA C-butanoyltransferase, EC 2.3.1.155, 2.3.1.16, 2.3.1.9
   CoA + 3-oxohexanoyl-CoA <=> acetyl-CoA(4-) + butanoyl-CoA  (intracellular)
   Genes: Rmet_0106 or Rmet_1357 or Rmet_1362 or Rmet_1853 or Rmet_3805 or Rmet_4413 or Rmet_5156 or Rmet_5432 or Rmet_5499 or Rmet_5510 or Rmet_0387 or Rmet_3669

3. Hexanoyl-CoA:acetyl-CoA C-acyltransferase, EC 2.3.1.155, 2.3.1.16, 2.3.1.9
   CoA + 3-oxooctanoyl-CoA <=> acetyl-CoA(4-) + hexanoyl-CoA  (intracellular)
   Genes: Rmet_0387 or Rmet_3669

4. Octanoyl-CoA:acetyl-CoA C-acyltransferase, EC 2.3.1.155, 2.3.1.16, 2.3.1.9
   CoA + 3-oxodecanoyl-CoA <=> acetyl-CoA(4-) + octanoyl-CoA(4-)  (intracellular)
   Genes: Rmet_0387 or Rmet_3669

5. Decanoyl-CoA:acetyl-CoA C-acyltransferase, EC 2.3.1.155, 2.3.1.16, 2.3.1.9
   CoA + 3-oxolauroyl-CoA <=> acetyl-CoA(4-) + decanoyl-CoA  (intracellular)
   Genes: Rmet_0387 or Rmet_3669

6. Lauroyl-CoA:acetyl-CoA C-acyltransferase, EC 2.3.1.155, 2.3.1.16, 2.3.1.9
   CoA + 3-oxotetradecanoyl-CoA <=> acetyl-CoA(4-) + lauroyl-CoA(4-)  (intracellular)
   Genes: Rmet_0387 or Rmet_3669

7. myristoyl-CoA:acetylCoA C-myristoyltransferase, EC 2.3.1.155, 2.3.1.16, 2.3.1.9
   CoA + 3-oxopalmitoyl-CoA(4-) <=> acetyl-CoA(4-) + myristoyl-CoA(4-)  (intracellular)
   Genes: Rmet_0387 or Rmet_3669

8. Acetyl-CoA:acetyl-CoA C-acetyltransferase, EC 2.3.1.16, 2.3.1.9
   CoA + acetoacetyl-CoA(4-) <=> 2 acetyl-CoA(4-)  (intracellular)
   Genes: Rmet_0106 or Rmet_1357 or Rmet_1362 or Rmet_1853 or Rmet_3805 or Rmet_4413 or Rmet_5156 or Rmet_5432 or Rmet_5499 or Rmet_5510

9. Tetradecanoyl-CoA:(acceptor) 2,3-oxidoreductase, EC 1.3.3.6, 1.3.8.7, 1.3.8.8, 1.3.8.9, 1.3.99.-, 1.3.99.13, 1.3.99.3
   H(+) + myristoyl-CoA(4-) + FAD <=> H(+) + FADH2 + trans-tetradec-2-enoyl-CoA  (intracellular)
   Genes: Rmet_0845 or Rmet_0968 or Rmet_1814 or Rmet_2199 or Rmet_3412 or Rmet_3727 or Rmet_3899 or Rmet_4410 or Rmet_4458 or Rmet_4574 or Rmet_4575 or Rmet_4613 or Rmet_5024 or Rmet_5152 or Rmet_5357 or Rmet_5358 or Rmet_5437 or Rmet_5837

10. (S)-3-Hydroxytetradecanoyl-CoA hydro-lyase, EC 4.2.1.17, 4.2.1.74
   H2O + trans-tetradec-2-enoyl-CoA <=> (S)-3-hydroxytetradecanoyl-CoA  (intracellular)
   Genes: Rmet_0080 or Rmet_0841 or Rmet_2022 or Rmet_3162 or Rmet_5154 or Rmet_5505 or Rmet_5511

11. (S)-3-Hydroxytetradecanoyl-CoA:NAD+ oxidoreductase, EC 1.1.1.211, 1.1.1.35
   H(+) + NADH(2-) + 3-oxotetradecanoyl-CoA <=> (S)-3-hydroxytetradecanoyl-CoA + NAD(+)  (intracellular)
   Genes: Rmet_0386 or Rmet_1855 or Rmet_4582 or Rmet_5511

12. (S)-3-Hydroxybutanoyl-CoA:NAD+ oxidoreductase, EC 1.1.1.157, 1.1.1.211, 1.1.1.35
   H(+) + NADH(2-) + acetoacetyl-CoA(4-) <=> (S)-3-hydroxybutanoyl-CoA(4-) + NAD(+)  (intracellular)
   Genes: Rmet_0386 or Rmet_1855 or Rmet_4582 or Rmet_5511 or Rmet_0212 or Rmet_0974

13. (S)-3-Hydroxybutanoyl-CoA hydro-lyase, EC 4.2.1.-, 4.2.1.116, 4.2.1.17, 4.2.1.55
   H2O + crotonoyl-CoA(4-) <=> (S)-3-hydroxybutanoyl-CoA(4-)  (intracellular)
   Genes: Rmet_0080 or Rmet_0841 or Rmet_2022 or Rmet_3162 or Rmet_5154 or Rmet_5505 or Rmet_5511 or MetaCyc_GJ5G_5862_MONOMER or MetaCyc_GJ5G_6037_MONOMER or MetaCyc_GJ5G_6078_MONOMER

14. (S)-3-Hydroxybutanoyl-CoA 3-epimerase, EC 5.1.2.3
   (R)-3-hydroxybutanoyl-CoA(4-) <=> (S)-3-hydroxybutanoyl-CoA(4-)  (intracellular)
   Genes: Rmet_5511 or MetaCyc_GJ5G_6026_MONOMER

15. (S)-hydroxyhexanoyl-CoA:NAD+ oxidoreductase, EC 1.1.1.211, 1.1.1.35
   H(+) + NADH(2-) + 3-oxohexanoyl-CoA <=> (S)-3-hydroxyhexanoyl-CoA + NAD(+)  (intracellular)
   Genes: Rmet_0386 or Rmet_1855 or Rmet_4582 or Rmet_5511

16. (S)-Hydroxyhexanoyl-CoA hydro-lyase, EC 4.2.1.-, 4.2.1.17, 4.2.1.74
   H2O + trans-hex-2-enoyl-CoA <=> (S)-3-hydroxyhexanoyl-CoA  (intracellular)
   Genes: Rmet_0080 or Rmet_0841 or Rmet_2022 or Rmet_3162 or Rmet_5154 or Rmet_5505 or Rmet_5511

17. (S)-hydroxyoctanoyl-CoA:NAD+ oxidoreductase, EC 1.1.1.211, 1.1.1.35
   H(+) + NADH(2-) + 3-oxooctanoyl-CoA <=> (S)-3-hydroxyoctanoyl-CoA + NAD(+)  (intracellular)
   Genes: Rmet_0386 or Rmet_1855 or Rmet_4582 or Rmet_5511

18. (S)-Hydroxyoctanoyl-CoA hydro-lyase, EC 4.2.1.17, 4.2.1.74
   H2O + trans-oct-2-enoyl-CoA <=> (S)-3-hydroxyoctanoyl-CoA  (intracellular)
   Genes: Rmet_0080 or Rmet_0841 or Rmet_2022 or Rmet_3162 or Rmet_5154 or Rmet_5505 or Rmet_5511

19. (S)-hydroxydecanoyl-CoA:NAD+ oxidoreductase, EC 1.1.1.211, 1.1.1.35
   H(+) + NADH(2-) + 3-oxodecanoyl-CoA <=> (S)-3-hydroxydecanoyl-CoA + NAD(+)  (intracellular)
   Genes: Rmet_0386 or Rmet_1855 or Rmet_4582 or Rmet_5511

20. (S)-Hydroxydecanoyl-CoA hydro-lyase, EC 4.2.1.17, 4.2.1.74
   H2O + trans-dec-2-enoyl-CoA <=> (S)-3-hydroxydecanoyl-CoA  (intracellular)
   Genes: Rmet_0080 or Rmet_0841 or Rmet_2022 or Rmet_3162 or Rmet_5154 or Rmet_5505 or Rmet_5511 or MetaCyc_GJ5G_5862_MONOMER or MetaCyc_GJ5G_6037_MONOMER or MetaCyc_GJ5G_6078_MONOMER

21. (S)-3-hydroxydodecanoyl-CoA:NAD+ oxidoreductase, EC 1.1.1.211, 1.1.1.35
   H(+) + NADH(2-) + 3-oxolauroyl-CoA <=> (S)-3-hydroxylauroyl-CoA + NAD(+)  (intracellular)
   Genes: Rmet_0386 or Rmet_1855 or Rmet_4582 or Rmet_5511

22. (S)-3-Hydroxydodecanoyl-CoA hydro-lyase, EC 4.2.1.17, 4.2.1.74
   H2O + trans-dodec-2-enoyl-CoA(4-) <=> (S)-3-hydroxylauroyl-CoA  (intracellular)
   Genes: Rmet_0080 or Rmet_0841 or Rmet_2022 or Rmet_3162 or Rmet_5154 or Rmet_5505 or Rmet_5511

23. primary_alcohol:NAD+ oxidoreductase, EC 1.1.1.1, 1.1.1.71
   H(+) + NADH(2-) + aldehyde <=> NAD(+) + a primary alcohol  (intracellular)
   Genes: Rmet_0545 or Rmet_1093 or Rmet_4784 or Rmet_4943 or Rmet_5102 or Rmet_5545 or MetaCyc_GJ5G_4719_MONOMER or MetaCyc_GJ5G_5593_MONOMER or MetaCyc_GJ5G_6175_MONOMER or MetaCyc_GJ5G_5254_MONOMER or MetaCyc_GJ5G_5425_MONOMER or MetaCyc_GJ5G_6063_MONOMER or MetaCyc_GJ5G_1140_MONOMER

24. Aldehyde:NAD+ oxidoreductase, EC 1.2.1.3, 1.2.1.5
   H2O + aldehyde + NAD(+) <=> 2 H(+) + NADH(2-) + fatty acid anion  (intracellular)
   Genes: Rmet_0677 or Rmet_1898 or Rmet_3207 or Rmet_3632 or Rmet_4856 or Rmet_5017 or Rmet_5128 or MetaCyc_GJ5G_4029_MONOMER or MetaCyc_GJ5G_5620_MONOMER or MetaCyc_GJ5G_6031_MONOMER or MetaCyc_GJ5G_6062_MONOMER or MetaCyc_GJ5G_160_MONOMER or MetaCyc_GJ5G_702_MONOMER or MetaCyc_GJ5G_1693_MONOMER or MetaCyc_GJ5G_2000_MONOMER or MetaCyc_GJ5G_3428_MONOMER

25. Fatty acid,reduced-flaboprotein:oxygen oxidoreductase (RH-hydroxylating or -epoxidizing), EC 1.14.14.1
   2-hydroxy fatty acid + H2O + an oxidized flavoprotein <=> a reduced flavoprotein + dioxygen + fatty acid anion  (intracellular)
   Genes: Rmet_3467

26. aldehyde:acceptor oxidoreductase, EC 1.2.99.3, 1.2.99.6, 1.2.99.7
   H2O + aldehyde + an oxidized electron acceptor <=> H(+) + AH2 + fatty acid anion  (intracellular)
   Genes: MetaCyc_GJ5G_5331_MONOMER

27. (S)-3-Hydroxyhexadecanoyl-CoA:NAD+ oxidoreductase, EC 1.1.1.211, 1.1.1.35
   H(+) + NADH(2-) + 3-oxopalmitoyl-CoA(4-) <=> NAD(+) + (S)-3-hydroxypalmitoyl-CoA  (intracellular)
   Genes: Rmet_0386 or Rmet_1855 or Rmet_4582 or Rmet_5511

28. (S)-3-Hydroxyhexadecanoyl-CoA hydro-lyase, EC 4.2.1.17, 4.2.1.74
   H2O + (E)-hexadec-2-enoyl-CoA <=> (S)-3-hydroxypalmitoyl-CoA  (intracellular)
   Genes: Rmet_0080 or Rmet_0841 or Rmet_2022 or Rmet_3162 or Rmet_5154 or Rmet_5505 or Rmet_5511

29. Lauroyl-CoA:(acceptor) 2,3-oxidoreductase, EC 1.3.3.6, 1.3.8.7, 1.3.8.8, 1.3.99.-, 1.3.99.13, 1.3.99.3
   H(+) + lauroyl-CoA(4-) + FAD <=> H(+) + FADH2 + trans-dodec-2-enoyl-CoA(4-)  (intracellular)
   Genes: Rmet_0845 or Rmet_0968 or Rmet_1814 or Rmet_2199 or Rmet_3412 or Rmet_3727 or Rmet_3899 or Rmet_4410 or Rmet_4458 or Rmet_4574 or Rmet_4575 or Rmet_4613 or Rmet_5024 or Rmet_5152 or Rmet_5357 or Rmet_5358 or Rmet_5437 or Rmet_5837

30. Decanoyl-CoA:(acceptor) 2,3-oxidoreductase, EC 1.3.3.6, 1.3.8.7, 1.3.8.8, 1.3.99.-, 1.3.99.13, 1.3.99.3
   H(+) + FADH2 + trans-dec-2-enoyl-CoA <=> H(+) + decanoyl-CoA + FAD  (intracellular)
   Genes: Rmet_0845 or Rmet_0968 or Rmet_1814 or Rmet_2199 or Rmet_3412 or Rmet_3727 or Rmet_3899 or Rmet_4410 or Rmet_4458 or Rmet_4574 or Rmet_4575 or Rmet_4613 or Rmet_5024 or Rmet_5152 or Rmet_5357 or Rmet_5358 or Rmet_5437 or Rmet_5837

31. Octanoyl-CoA:oxygen 2-oxidoreductase, EC 1.3.3.6, 1.3.8.7, 1.3.8.8, 1.3.99.-, 1.3.99.13, 1.3.99.3
   H(+) + octanoyl-CoA(4-) + FAD <=> H(+) + FADH2 + trans-oct-2-enoyl-CoA  (intracellular)
   Genes: Rmet_0845 or Rmet_0968 or Rmet_1814 or Rmet_2199 or Rmet_3412 or Rmet_3727 or Rmet_3899 or Rmet_4410 or Rmet_4458 or Rmet_4574 or Rmet_4575 or Rmet_4613 or Rmet_5024 or Rmet_5152 or Rmet_5357 or Rmet_5358 or Rmet_5437 or Rmet_5837

32. Hexanoyl-CoA:(acceptor) 2,3-oxidoreductase, EC 1.3.3.6, 1.3.8.1, 1.3.8.7, 1.3.8.8, 1.3.99.-, 1.3.99.13, 1.3.99.2, 1.3.99.3
   H(+) + FADH2 + trans-hex-2-enoyl-CoA <=> H(+) + hexanoyl-CoA + FAD  (intracellular)
   Genes: Rmet_1852 or Rmet_0845 or Rmet_0968 or Rmet_1814 or Rmet_2199 or Rmet_3412 or Rmet_3727 or Rmet_3899 or Rmet_4410 or Rmet_4458 or Rmet_4574 or Rmet_4575 or Rmet_4613 or Rmet_5024 or Rmet_5152 or Rmet_5357 or Rmet_5358 or Rmet_5437 or Rmet_5837

33. cis,cis-3,6-Dodecadienoyl-CoA delta3-cis-delta2-trans-isomerase, EC 5.3.3.8
   trans,cis-Lauro-2,6-dienoyl-CoA <=> cis,cis-3,6-Dodecadienoyl-CoA  (intracellular)
   Genes: Rmet_5511

34. Glutaryl-CoA:(acceptor) 2,3-oxidoreductase (decarboxylating), EC 1.3.8.6, 1.3.99.7
   H(+) + CO(2) + crotonoyl-CoA(4-) + FADH2 <=> 2 H(+) + glutaryl-CoA(5-) + FAD  (intracellular)
   Genes: Rmet_2653

35. Palmitoyl-CoA:oxygen 2-oxidoreductase, EC 1.3.3.6, 1.3.8.7, 1.3.8.8, 1.3.8.9, 1.3.99.-, 1.3.99.13, 1.3.99.3
   H(+) + palmitoyl-CoA + FAD <=> H(+) + FADH2 + (E)-hexadec-2-enoyl-CoA  (intracellular)
   Genes: Rmet_0845 or Rmet_0968 or Rmet_1814 or Rmet_2199 or Rmet_3412 or Rmet_3727 or Rmet_3899 or Rmet_4410 or Rmet_4458 or Rmet_4574 or Rmet_4575 or Rmet_4613 or Rmet_5024 or Rmet_5152 or Rmet_5357 or Rmet_5358 or Rmet_5437 or Rmet_5837

36. Palmitate:CoA ligase (AMP-forming), EC 6.2.1.12, 6.2.1.3
   diphosphate(3-) + AMP + palmitoyl-CoA <=> palmitate + CoA + ATP  (intracellular)
   Genes: Rmet_0214 or Rmet_2525 or Rmet_3148 or Rmet_3215 or Rmet_4068 or Rmet_4454 or Rmet_4502 or Rmet_4746 or Rmet_5140 or Rmet_5528 or Rmet_5827 or MetaCyc_GJ5G_4493_MONOMER or MetaCyc_GJ5G_4903_MONOMER or MetaCyc_GJ5G_5869_MONOMER or MetaCyc_GJ5G_6023_MONOMER or MetaCyc_GJ5G_1954_MONOMER

Genes: Rmet_1852, Rmet_0845, Rmet_0968, Rmet_1814, Rmet_2199, Rmet_3412, Rmet_3727, Rmet_3899, Rmet_4410, Rmet_4458, Rmet_4574, Rmet_4575, Rmet_4613, Rmet_5024, Rmet_5152, Rmet_5357, Rmet_5358, Rmet_5437, Rmet_5837, Rmet_0386, Rmet_1855, Rmet_4582, Rmet_5511, Rmet_0212, Rmet_0974, Rmet_0080, Rmet_0841, Rmet_2022, Rmet_3162, Rmet_5154, Rmet_5505, MetaCyc_GJ5G_5862_MONOMER, MetaCyc_GJ5G_6037_MONOMER, MetaCyc_GJ5G_6078_MONOMER, MetaCyc_GJ5G_6026_MONOMER, Rmet_0106, Rmet_1357, Rmet_1362, Rmet_1853, Rmet_3805, Rmet_4413, Rmet_5156, Rmet_5432, Rmet_5499, Rmet_5510, Rmet_0387, Rmet_3669, Rmet_0545, Rmet_1093, Rmet_4784, Rmet_4943, Rmet_5102, Rmet_5545, MetaCyc_GJ5G_4719_MONOMER, MetaCyc_GJ5G_5593_MONOMER, MetaCyc_GJ5G_6175_MONOMER, MetaCyc_GJ5G_5254_MONOMER, MetaCyc_GJ5G_5425_MONOMER, MetaCyc_GJ5G_6063_MONOMER, MetaCyc_GJ5G_1140_MONOMER, Rmet_2653, Rmet_0677, Rmet_1898, Rmet_3207, Rmet_3632, Rmet_4856, Rmet_5017, Rmet_5128, MetaCyc_GJ5G_4029_MONOMER, MetaCyc_GJ5G_5620_MONOMER, MetaCyc_GJ5G_6031_MONOMER, MetaCyc_GJ5G_6062_MONOMER, MetaCyc_GJ5G_160_MONOMER, MetaCyc_GJ5G_702_MONOMER, MetaCyc_GJ5G_1693_MONOMER, MetaCyc_GJ5G_2000_MONOMER, MetaCyc_GJ5G_3428_MONOMER, Rmet_3467, Rmet_0214, Rmet_2525, Rmet_3148, Rmet_3215, Rmet_4068, Rmet_4454, Rmet_4502, Rmet_4746, Rmet_5140, Rmet_5528, Rmet_5827, MetaCyc_GJ5G_4493_MONOMER, MetaCyc_GJ5G_4903_MONOMER, MetaCyc_GJ5G_5869_MONOMER, MetaCyc_GJ5G_6023_MONOMER, MetaCyc_GJ5G_1954_MONOMER, MetaCyc_GJ5G_5331_MONOMER